# Cardiolipin Biosynthesis CL(16:0/16:1(9Z)/20:0/20:1(11Z)) (PW012578)

Organism: Saccharomyces cerevisiae S288C
Source: YMDB

## Proteins
Probable 1-acyl-sn-glycerol-3-phosphate acyltransferase (SLC1, YDL052C, P33333); Glycerol-3-phosphate O-acyltransferase 1 (GPT1, YBL011W, P32784); Glycerol-3-phosphate O-acyltransferase 2 (GPT2, YKR067W, P36148); Lysophospholipid acyltransferase (ALE1, YOR175C, Q08548); CDP-diacylglycerol--glycerol-3-phosphate 3-phosphatidyltransferase (PGS1, YCL004W, P25578); Phosphatidate cytidylyltransferase (CDS1, YBR029C, P38221); Cardiolipin synthase (CRD1, YDL142C, Q07560); Lipase 5 (TGL5, YOR081C, Q12043); Lipase 4 (TGL4, YKR089C, P36165); Phosphatidylglycerophosphatase GEP4, mitochondrial (GEP4, YHR100C, P38812); Taz1p (N1NWI7); Cld1p (N1P9W4); Mitochondrial distribution and morphology protein 35 (MDM35, YKL053C-A, O60200); Mitochondrial distribution and morphology protein 10 (MDM10, YAL010C, P18409); Maintenance of mitochondrial morphology protein 1 (MMM1, YLL006W, P41800); Mitochondrial distribution and morphology protein 34 (MDM34, YGL219C, P53083); Phosphatidate cytidylyltransferase, mitochondrial (TAM41, YGR046W, P53230); Protein UPS1, mitochondrial (UPS1, YLR193C, Q05776); Lysophosphatidic acid:oleoyl-CoA acyltransferase 1 (LOA1, YPR139C, Q06508); Mitochondrial distribution and morphology protein 12 (MDM12, YOL009C, Q92328)

## Metabolites
Coenzyme A; Glycerol 3-phosphate; Pyrophosphate; LPA(16:0/0:0); Cytidine triphosphate; Palmityl-CoA; Dihydroxyacetone phosphate; Cytidine monophosphate; NADPH; NADP; hexadec-2-enoyl-CoA; palmitoyl-CoA; hydron; water; phosphate; PA(16:0/16:1(9Z)); PG(16:0/16:1(9Z)); CL(16:0/16:1(9Z)/20:0/20:1(11Z)); 1-MLCL(0:0/16:0/16:0/16:0); 2-MLCL(16:0/16:0/16:0/0:0); CDP-DG(16:0/16:1(9Z)); CDP-DG(20:0/20:1(11Z)); PGP(16:0/16:1(9Z)); Glycerone phosphate

## Reactions of these enzymes among the pathway's metabolites
1. PA(16:0/16:1(9Z)) + Hydrogen Ion + Cytidine triphosphate => Pyrophosphate + CDP-DG(16:0/16:1(9Z)); enzyme: Phosphatidate cytidylyltransferase (CDS1), Phosphatidate cytidylyltransferase, mitochondrial (TAM41)
2. CDP-DG(16:0/16:1(9Z)) + Glycerol 3-phosphate => PGP(16:0/16:1(9Z)) + Hydrogen Ion + Cytidine monophosphate; enzyme: CDP-diacylglycerol--glycerol-3-phosphate 3-phosphatidyltransferase (PGS1)
3. PGP(16:0/16:1(9Z)) + Water => Phosphate + PG(16:0/16:1(9Z)); enzyme: Phosphatidylglycerophosphatase GEP4, mitochondrial (GEP4)
4. PG(16:0/16:1(9Z)) + CDP-DG(20:0/20:1(11Z)) => Cytidine monophosphate + Hydrogen Ion + CL(16:0/16:1(9Z)/20:0/20:1(11Z)); enzyme: Cardiolipin synthase (CRD1)
5. CL(16:0/16:1(9Z)/20:0/20:1(11Z)) => 1-MLCL(0:0/16:0/16:0/16:0); enzyme: Cld1p (N1P9W4)
6. 2-MLCL(16:0/16:0/16:0/0:0) => CL(16:0/16:1(9Z)/20:0/20:1(11Z)); enzyme: Taz1p (N1NWI7)